One subsystem of SRR9206214.asm1 (Gibbons-Lab/2021_microbiome_course_data), a genome-scale metabolic model of an organism or community that the file does not name: 58 reactions and 13 genes.
The model file names no subsystems; reactions are grouped by the subsystem or pathway that their identifiers have in BiGG, VMH, KEGG or MetaCyc, so a group may be only a fragment of its pathway.

reaction | equation | compartment | EC | gene rule | PMID
3 hydroxyacyl CoA dehydratase  3 hydroxynonanoyl CoA | H2O + Nona 2 enoyl CoA ⇌ 3 Hydroxynonanoyl CoA | cytosol | - | k141_84_214 | -
3 hydroxyacyl CoA dehydrogenase  3 oxononaryl CoA | 3 Hydroxynonanoyl CoA + NAD+ → 3 Oxononanoyl CoA + H+ + NADH | cytosol | - | k141_46_409 | -
3 hydroxyacyl CoA dehydratase  3 hydroxy 6 acetylthiohexanoyl CoA | 6 acetylthiohex 2 enoyl CoA + H2O ⇌ 3 Hydroxy 6 acetylthiohexanoyl CoA | cytosol | - | k141_84_214 | -
3 hydroxyacyl CoA dehydrogenase  3 oxo 6acetylthiohexanoyl CoA | 3 Hydroxy 6 acetylthiohexanoyl CoA + NAD+ → 3 Oxo 6 acetylthiohexanoyl CoA + H+ + NADH | cytosol | - | k141_46_409 | -
3 hydroxyacyl CoA dehydratase  3 hydroxy  11Z  octadecenyl CoA | 3 hydroxy 11Z octadecenyl CoA ⇌ H2O + Trans cis octadeca 2 11 dienoyl CoA | cytosol | - | k141_84_214 | -
Acyl CoA dehydrogenase  vaccenyl CoA | FAD + Vaccenyl coenzyme A ⇌ FADH2 + Trans cis octadeca 2 11 dienoyl CoA | cytosol | - | - | -
3 hydroxyacyl CoA dehydratase  3 hydroxy  7Z  tetradecenyl CoA | S 3 hydroxy 7Z tetradecenyl CoA ⇌ H2O + Trans cis tetradeca 2 7 dienoyl CoA | cytosol | - | k141_84_214 | -
3 hydroxyacyl CoA dehydratase  3 hydroxy  5Z  dodedecenyl CoA | S 3 hydroxy 5Z dodedecenyl CoA ⇌ Trans cis dodedeca 2 5 dienoyl CoA + H2O | cytosol | - | k141_84_214 | -
3 hydroxyacyl CoA dehydratase  3 hydroxy  5Z  tetradecenyl CoA | 3-hydroxy-(5Z)-dodecenoyl-CoA ⇌ H2O + Trans cis tetradeca 2 5 dienoyl CoA | cytosol | - | k141_84_214 | -
3 hydroxyacyl CoA dehydratase  3 hydroxy  5Z 8Z  tetradec dienyl CoA | S 3 hydroxy 5Z 8Z tetradecedienyl CoA ⇌ H2O + Trans cis cis tetradec 2 5 8 trienoyl CoA | cytosol | - | k141_84_214 | -
3 hydroxyacyl CoA dehydratase  3 hydroxy  6Z  dodedecenyl CoA | S 3 hydroxy 6Z dodedecenyl CoA ⇌ Trans cis dodedec 2 6 dienoyl CoA + H2O | cytosol | - | k141_84_214 | -
3 hydroxyacyl CoA dehydratase  3 hydroxy  4Z  decenyl CoA | 3 Hydroxy 4Z decenoyl CoA ⇌ 2 trans 4 cis decadienoyl CoA + H2O | cytosol | - | k141_84_214 | -
Linoleoyl-CoA hydrolase (18:2(9Z,12Z)) | H2O + Linoleic coenzyme A → CoA + H+ + Linoleic acid (all cis C18:2) n-6 | cytosol | 3.1.2.2 | - | -
Fatty acid  CoA ligase  tetradecenoate | ATP + CoA + Tetradecenoate (n-C14:1) → AMP + Diphosphate + Tetradecenoyl-CoA (n-C14:1CoA) | cytosol | 6.2.1.3 | k141_13_9 or k141_22_100 or k141_22_53 or k141_56_88 or k141_62_125 | -
Fatty acid CoA ligase  octadecenoate transport via vectoral Co A coupling | ATP [cytosol] + CoA [cytosol] + H+ [periplasm] + Vaccenic acid [periplasm] → AMP [cytosol] + H+ [cytosol] + Diphosphate [cytosol] + Vaccenyl coenzyme A [cytosol] | several | - | k141_13_155 or k141_22_100 | -
Palmitoyl Coenzyme A Hydrolase | H2O + Vaccenyl coenzyme A → CoA + H+ + Vaccenic acid | cytosol | - | - | -
Fatty acid  CoA ligase  hexanoate | ATP + CoA + Hexanoate (n-C6:0) → AMP + Hexanoyl-CoA (n-C6:0CoA) + Diphosphate | cytosol | - | k141_22_100 | -
Fatty acid  CoA ligase  heptanoate transport via vectoral Co A coupling | ATP [cytosol] + CoA [cytosol] + H+ [periplasm] + Heptanoate [periplasm] → AMP [cytosol] + H+ [cytosol] + Heptanoyl-COA [cytosol] + Diphosphate [cytosol] | several | - | k141_13_155 or k141_22_100 | -
Acyl CoA dehydrogenase  heptanoyl CoA | FAD + Heptanoyl-COA + 2 H+ ⇌ FADH2 + Hep 2 enoyl CoA | cytosol | - | - | -
3 hydroxyacyl CoA dehydratase  3 hydroxyheptanoyl CoA | H2O + Hep 2 enoyl CoA ⇌ 3 Hydroxyheptanoyl CoA | cytosol | - | k141_84_214 | -
3 hydroxyacyl CoA dehydrogenase   3 oxoheptaryl CoA | 3 Hydroxyheptanoyl CoA + NAD+ → 3 oxoheptanoyl CoA + H+ + NADH | cytosol | - | k141_46_409 | -
Fatty acid CoA thioesterase  heptanoate | H2O + Heptanoyl-COA → CoA + H+ + Heptanoate | cytosol | - | - | -
Acyl-CoA synthetase (7:0) | ATP + CoA + Heptanoate → AMP + Heptanoyl-COA + Diphosphate | cytosol | - | k141_13_9 or k141_22_100 | -
Fatty acid  CoA ligase  Phenyl decanoate transport via vectoral Co A coupling | ATP [cytosol] + CoA [cytosol] + H+ [periplasm] + 10 Phenyldecanoic acid [periplasm] → AMP [cytosol] + H+ [cytosol] + Phenyl Decanoyl CoA Phe C100CoA [cytosol] + Diphosphate [cytosol] | several | - | k141_13_155 or k141_22_100 | -
Acyl CoA dehydrogenase  Phenyldecanoyl CoA | FAD + Phenyl Decanoyl CoA Phe C100CoA + 2 H+ ⇌ FADH2 + Phenyl deca 2 enoyl CoA | cytosol | - | k141_9_9 | -
Fatty acid  CoA ligase  Phenyl pentanoate transport via vectoral Co A coupling | ATP [cytosol] + CoA [cytosol] + H+ [periplasm] + 5 phenylvaleric acid [periplasm] → AMP [cytosol] + H+ [cytosol] + Diphosphate [cytosol] + Phenyl Pentanoyl CoA Phe C50CoA [cytosol] | several | - | k141_13_155 or k141_22_100 | -
Acyl CoA dehydrogenase  Phenylpentanoyl CoA | FAD + Phenyl Pentanoyl CoA Phe C50CoA + 2 H+ ⇌ FADH2 + Phenyl pent 2 enoyl CoA | cytosol | - | k141_9_9 | -
Fatty acid  CoA ligase  Phenyl hexanoate transport via vectoral Co A coupling | ATP [cytosol] + CoA [cytosol] + H+ [periplasm] + 6 Phenylhexanoic acid [periplasm] → AMP [cytosol] + H+ [cytosol] + Phenyl Hexanoyl CoA Phe C160CoA [cytosol] + Diphosphate [cytosol] | several | - | k141_13_155 or k141_22_100 | -
Acyl CoA dehydrogenase  Phenylhexanoyl CoA | FAD + Phenyl Hexanoyl CoA Phe C160CoA + 2 H+ ⇌ FADH2 + Phenyl hexa 2 enoyl CoA | cytosol | - | k141_9_9 | -
Fatty acid  CoA ligase  Phenyl heptanoate transport via vectoral Co A coupling | ATP [cytosol] + CoA [cytosol] + H+ [periplasm] + 7 Phenylheptanoic acid [periplasm] → AMP [cytosol] + H+ [cytosol] + Phenyl Heptanoyl CoA Phe C70CoA [cytosol] + Diphosphate [cytosol] | several | - | k141_13_155 or k141_22_100 | -
Acyl CoA dehydrogenase  Phenylheptanoyl CoA | FAD + Phenyl Heptanoyl CoA Phe C70CoA + 2 H+ ⇌ FADH2 + Phenyl hepta 2 enoyl CoA | cytosol | - | k141_9_9 | -
Fatty acid  CoA ligase  Phenyl octanoate transport via vectoral Co A coupling | ATP [cytosol] + CoA [cytosol] + H+ [periplasm] + 8 Phenyloctanoic acid [periplasm] → AMP [cytosol] + H+ [cytosol] + Phenyl Octanoyl CoA Phe C80CoA [cytosol] + Diphosphate [cytosol] | several | - | k141_13_155 or k141_22_100 | -
Acyl CoA dehydrogenase  Phenyloctanoyl CoA | FAD + Phenyl Octanoyl CoA Phe C80CoA + 2 H+ ⇌ FADH2 + Phenyl octa 2 enoyl CoA | cytosol | - | k141_9_9 | -
Fatty acid  CoA ligase  Phenyl nonanoate transport via vectoral Co A coupling | ATP [cytosol] + CoA [cytosol] + H+ [periplasm] + 9 Phenylnonanoic acid [periplasm] → AMP [cytosol] + H+ [cytosol] + Phenyl nonanoyl CoA Phe C90CoA [cytosol] + Diphosphate [cytosol] | several | - | k141_13_155 or k141_22_100 | -
Acyl CoA dehydrogenase  Phenylnonanoyl CoA | FAD + Phenyl nonanoyl CoA Phe C90CoA + 2 H+ ⇌ FADH2 + Phenyl nona 2 enoyl CoA | cytosol | - | k141_9_9 | -
3 hydroxyacyl CoA dehydrogenase  3 oxo  11Z  octadecenyl CoA | 3 hydroxy 11Z octadecenyl CoA + NAD+ → 3 oxo 11Z octadecenyl CoA + H+ + NADH | cytosol | - | k141_46_409 | -
Acetyl CoA C acyltransferase  cis hexadec 9 enoyl CoA | 3 oxo 11Z octadecenyl CoA + CoA → Acetyl-CoA + Hexadecenoyl-CoA (n-C16:1CoA) | cytosol | - | - | -
Fatty acid synthase  n C80   lumped reaction | Acetyl-CoA + 8 H+ + 3 Malonyl CoA + 6 NADPH → 3 CO2 + 4 CoA + 2 H2O + 6 NADP+ + Octanoate (n-C8:0) | cytosol | 2.3.1.85 | k141_13_171 | -
Fatty acid synthase  n C100 | 3 H+ + Malonyl CoA + 2 NADPH + Octanoate (n-C8:0) → CO2 + CoA + Decanoate (n-C10:0) + H2O + 2 NADP+ | cytosol | 2.3.1.85 | k141_13_171 | -
Fatty acid synthase  n C120 | Decanoate (n-C10:0) + 3 H+ + Malonyl CoA + 2 NADPH → CO2 + CoA + Dodecanoate (n-C12:0) + H2O + 2 NADP+ | cytosol | 2.3.1.85 | k141_13_171 | -
Fatty acid synthase  n C140 | Dodecanoate (n-C12:0) + 3 H+ + Malonyl CoA + 2 NADPH → CO2 + CoA + H2O + 2 NADP+ + Tetradecanoate (n-C14:0) | cytosol | 2.3.1.85 | k141_13_171 or k141_26_161 | -
Fatty acid synthase  n C160 | 3 H+ + Malonyl CoA + 2 NADPH + Tetradecanoate (n-C14:0) → CO2 + CoA + H2O + Hexadecanoate (n-C16:0) + 2 NADP+ | cytosol | 2.3.1.85 | k141_13_171 | -
Fatty acid synthase  n C180 | 3 H+ + Hexadecanoate (n-C16:0) + Malonyl CoA + 2 NADPH → CO2 + CoA + H2O + 2 NADP+ + Octadecanoate (n-C18:0) | cytosol | 2.3.1.85 | k141_13_171 | -
Fatty acid synthase  n C181 | 4 H+ + Hexadecanoate (n-C16:0) + Malonyl CoA + 3 NADPH + O2 → CO2 + CoA + 3 H2O + 3 NADP+ + Octadecenoate (n-C18:1) | cytosol | - | k141_13_171 | -
Fatty acid synthase  n C161 | 4 H+ + Malonyl CoA + 3 NADPH + O2 + Tetradecanoate (n-C14:0) → CO2 + CoA + 3 H2O + Hexadecenoate (n-C16:1) + 3 NADP+ | cytosol | - | k141_13_171 | -
Long-Chain-Fatty-Acid Coenzyme A Ligase | ATP + CoA + Dodecanoate (n-C12:0) → AMP + Dodecanoyl-CoA (n-C12:0CoA) + Diphosphate | cytosol | - | k141_13_9 or k141_22_100 or k141_22_53 or k141_56_88 or k141_62_125 | -
3 hydroxyacyl CoA dehydrogenase  3 oxo  7Z  tetradecenyl CoA | S 3 hydroxy 7Z tetradecenyl CoA + NAD+ → 3 oxo 7Z tetradecenyl CoA + H+ + NADH | cytosol | - | k141_46_409 | -
3 hydroxyacyl CoA dehydrogenase  3 oxo  5Z  dodedecenyl CoA | S 3 hydroxy 5Z dodedecenyl CoA + NAD+ → 3 oxo 5Z dodedecenyl CoA + H+ + NADH | cytosol | - | k141_46_409 | -
3 hydroxyacyl CoA dehydrogenase  3 oxo  5Z  tetradecenyl CoA | 3-hydroxy-(5Z)-dodecenoyl-CoA + NAD+ → 3 oxo 5Z tetradecenyl CoA + H+ + NADH | cytosol | - | k141_46_409 | -
3 hydroxyacyl CoA dehydrogenase  3 oxo  5Z 8Z  tetradec dienyl CoA | S 3 hydroxy 5Z 8Z tetradecedienyl CoA + NAD+ → 3 oxo 5Z 8Z tetradec dienyl CoA + H+ + NADH | cytosol | - | k141_46_409 | -
3 hydroxyacyl CoA dehydrogenase  3 oxo  6Z  dodedecenyl CoA | S 3 hydroxy 6Z dodedecenyl CoA + NAD+ → 3 oxo 6Z dodedecenyl CoA + H+ + NADH | cytosol | - | k141_46_409 | -
3 hydroxyacyl CoA dehydrogenase  3 oxo  4Z  decenyl CoA | 3 Hydroxy 4Z decenoyl CoA + NAD+ → 3 oxo 4Z decenoyl CoA + H+ + NADH | cytosol | - | k141_46_409 | -
Malonyl-CoA Decarboxylase cytoplasmic | H+ + Malonyl CoA → Acetyl-CoA + CO2 | cytosol | 4.1.1.9 | k141_29_25 and k141_63_70 | -
PLIPA1E160 | H2O + Phosphatidylethanolamine (dihexadecanoyl, n-C16:0) → 2-Acyl-sn-glycero-3-phosphoethanolamine (n-C16:0) + H+ + Hexadecanoate (n-C16:0) | cytosol | 3.1.1.32 | - | -
Fatty acid CoA thioesterase  pentanoate | H2O + Pentanoyl-CoA → CoA + H+ + Pentanoate | cytosol | - | - | -
Fatty acid  CoA ligase  pentanoate | ATP + CoA + Pentanoate → AMP + Diphosphate + Pentanoyl-CoA | cytosol | - | k141_22_100 | -
Fatty acid CoA thioesterase  nonanoate | H2O + Nonanoyl CoA → CoA + H+ + Nonanoate | cytosol | - | - | -
Fatty acid  CoA ligase  nonanoic acid | ATP + CoA + Nonanoate → AMP + Nonanoyl CoA + Diphosphate | cytosol | - | k141_22_100 | -

Genes: k141_9_9, k141_84_214, k141_13_9, k141_22_100, k141_22_53, k141_56_88, k141_62_125, k141_13_155, k141_13_171, k141_26_161, k141_46_409, k141_29_25, k141_63_70

Subsystem: Fatty Acid Metabolism